Glycine, serine and threonine metabolism - Legionella pneumophila subsp. pneumophila Lorraine (serogroup 1)
KEGG pathway lpo00260
Organism: Legionella pneumophila subsp. pneumophila Lorraine (serogroup 1) (Prokaryotes > Bacteria > other Gammaproteobacteria > Legionella)
Derived from the reference map by orthology, which does not show that the pathway is active here.
Class: Metabolism > Amino acid metabolism

[Glycine cleavage system (module M00621, complete in this genome)]
Step 1: Glycine + Lipoylprotein <=> [Protein]-S8-aminomethyldihydrolipoyllysine + CO2 (R03425, EC 1.4.4.2). Catalysed by glycine cleavage system P protein (glycine dehydrogenase) subunit 1: gcsA (LPO_0123); glycine cleavage system P protein (glycine dehydrogenase) subunit 2: gcsB (LPO_0121).
Step 2: [Protein]-S8-aminomethyldihydrolipoyllysine + Tetrahydrofolate <=> Dihydrolipoylprotein + 5,10-Methylenetetrahydrofolate + Ammonia (R04125, EC 2.1.2.10). Catalysed by glycine cleavage system T protein (aminomethyltransferase): gcvT (LPO_0125).
Step 3: Dihydrolipoylprotein => Lipoylprotein. Dihydrolipoylprotein + NAD+ <=> Lipoylprotein + NADH + H+ (R03815, EC 1.8.1.4). Catalysed by dihydrolipoyl dehydrogenase: lpd (LPO_1515).
Step 4: From the substrate of step 2: Glycine + Tetrahydrofolate => Ammonia + 5,10-Methylenetetrahydrofolate. Glycine + Tetrahydrofolate + NAD+ <=> 5,10-Methylenetetrahydrofolate + Ammonia + CO2 + NADH + H+ (R01221, EC 1.4.1.27). Catalysed by glycine cleavage system P protein (glycine dehydrogenase) subunit 1: gcsA; glycine cleavage system P protein (glycine dehydrogenase) subunit 2: gcsB; dihydrolipoyl dehydrogenase: lpd; glycine cleavage system T protein (aminomethyltransferase): gcvT; glycine cleavage system H protein: gcvH (LPO_0124).

[Threonine biosynthesis, aspartate => homoserine => threonine (module M00018, partly present)]
Step 1: L-Aspartate => 4-Phospho-L-aspartate. ATP + L-Aspartate <=> ADP + 4-Phospho-L-aspartate (R00480, EC 2.7.2.4). Catalysed by bifunctional diaminopimelate decarboxylase / aspartate kinase: lysAC (LPO_1862).
Step 2: 4-Phospho-L-aspartate => L-Aspartate 4-semialdehyde. L-Aspartate 4-semialdehyde + Orthophosphate + NADP+ <=> 4-Phospho-L-aspartate + NADPH + H+ (R02291, EC 1.2.1.11). Catalysed by aspartate-semialdehyde dehydrogenase: asd (LPO_2373).
Step 3: L-Aspartate 4-semialdehyde <=> L-Homoserine. Reaction R01773 or R01775. No gene is listed for this step.
Step 4: L-Homoserine => O-Phospho-L-homoserine. Reaction R01771. No gene is listed for this step.
Step 5: O-Phospho-L-homoserine => L-Threonine. O-Phospho-L-homoserine + H2O <=> L-Threonine + Orthophosphate (R01466, EC 4.2.3.1). Catalysed by threonine synthase: thrC (LPO_1677).

[Further reactions]
Glycine <=> L-Serine. 5,10-Methylenetetrahydrofolate + Glycine + H2O <=> Tetrahydrofolate + L-Serine (R00945, EC 2.1.2.1). Catalysed by glycine hydroxymethyltransferase: glyA (LPO_0806).
L-Serine => Pyruvate. L-Serine <=> Pyruvate + Ammonia (R00220, EC 4.3.1.17). Catalysed by L-serine dehydratase: sdhL (LPO_0870).
3-Phosphonooxypyruvate <=> O-Phospho-L-serine. O-Phospho-L-serine + 2-Oxoglutarate <=> 3-Phosphonooxypyruvate + L-Glutamate (R04173, EC 2.6.1.52). Catalysed by phosphoserine aminotransferase: serC (LPO_1415).
Betaine aldehyde => Betaine. Betaine aldehyde + NAD+ + H2O <=> Betaine + NADH + 2 H+ (R02565, EC 1.2.1.8). Catalysed by betaine-aldehyde dehydrogenase: betB (LPO_0277).
Betaine aldehyde => Betaine. Betaine aldehyde + NADP+ + H2O <=> Betaine + NADPH + 2 H+ (R02566, EC 1.2.1.8). Catalysed by betaine-aldehyde dehydrogenase: betB.
Glycine <=> L-2-Amino-3-oxobutanoic acid. Acetyl-CoA + Glycine <=> CoA + L-2-Amino-3-oxobutanoic acid (R00371, EC 2.3.1.29). Catalysed by glycine C-acetyltransferase: kbl (LPO_0782).
Aminoacetone => Methylglyoxal. Aminoacetone + H2O + Oxygen <=> Methylglyoxal + Ammonia + Hydrogen peroxide (R02529, EC 1.4.3.21). Catalysed by primary-amine oxidase: tynA (LPO_3228).
L-Allothreonine => L-2-Amino-3-oxobutanoic acid. L-Allothreonine + NADP+ <=> L-2-Amino-3-oxobutanoic acid + NADPH + H+ (R10851, EC 1.1.1.381). Catalysed by 3-hydroxy acid dehydrogenase / malonic semialdehyde reductase: ydfG (LPO_0342).
L-Threonine => L-2-Amino-3-oxobutanoic acid. L-Threonine + NAD+ <=> L-2-Amino-3-oxobutanoic acid + NADH + H+ (R01465, EC 1.1.1.103). Catalysed by threonine 3-dehydrogenase: tdh (LPO_0783).
L-Serine => Phosphatidylserine. CDP-diacylglycerol + L-Serine <=> CMP + Phosphatidylserine (R01800, EC 2.7.8.8). Catalysed by CDP-diacylglycerol---serine O-phosphatidyltransferase: pssA (LPO_0541).
L-Serine => L-Tryptophan. L-Serine + Indoleglycerol phosphate <=> L-Tryptophan + D-Glyceraldehyde 3-phosphate + H2O (R02722, EC 4.2.1.20). Catalysed by tryptophan synthase alpha chain: trpA (LPO_1291); tryptophan synthase beta chain: trpB (LPO_1290).
2-Phospho-D-glycerate <=> 3-Phospho-D-glycerate (R01518, EC 5.4.2.12). Catalysed by 2,3-bisphosphoglycerate-independent phosphoglycerate mutase: gpmI (LPO_0568).

[Modules complete in this genome]
Glycine cleavage system (M00621)
